Histidine metabolism in Bifidobacterium longum subsp. infantis
Subsystem of Bifidobacterium longum infantis ATCC 15697 (SysBioengLab/iLR578), a genome-scale metabolic model of Bifidobacterium longum subsp. infantis. It holds 13 reactions and 10 genes.

- ATP + 5-Phospho-alpha-D-ribose 1-diphosphate -> Diphosphate + 1-(5-Phosphoribosyl)-ATP in the cytoplasm. ATP phosphoribosyltransferase (EC 2.4.2.17), encoded by Blon_1366. KEGG R01071.
- H2O + 1-(5-Phosphoribosyl)-ATP -> H+ + Diphosphate + 1-(5-Phosphoribosyl)-AMP in the cytoplasm. phosphoribosyl-ATP pyrophosphatase (EC 3.6.1.31), encoded by Blon_1064 and Blon_1367. KEGG R04035.
- H2O + 1-(5-Phosphoribosyl)-AMP -> 1-(5-Phosphoribosyl)-5-[(5-phosphoribosylamino)methylideneamino]imidazole-4-carboxamide in the cytoplasm. phosphoribosyl-AMP cyclohydrolase (EC 3.5.4.19), encoded by Blon_1064 and Blon_1367. KEGG R04037.
- 1-(5-Phosphoribosyl)-5-[(5-phosphoribosylamino)methylideneamino]imidazole-4-carboxamide <-> 5-[(5-phospho-1-deoxyribulos-1-ylamino)methylideneamino]-1-(5-phosphoribosyl)imidazole-4-carboxamide in the cytoplasm. 1-(5-phosphoribosyl)-5-[(5-phosphoribosylamino)methylideneamino)imidazole-4-carboxamide isomerase (EC 5.3.1.16), encoded by Blon_0828. KEGG R04640.
- L-glutamine + 5-[(5-phospho-1-deoxyribulos-1-ylamino)methylideneamino]-1-(5-phosphoribosyl)imidazole-4-carboxamide -> 5-Amino-1-(5-Phospho-D-ribosyl)imidazole-4-carboxamide + D-erythro-1-(Imidazol-4-yl)glycerol 3-phosphate + L-glutamate(1-) + H+ in the cytoplasm. Imidazole-glycerol-3-phosphate synthase (EC 2.4.2.-), encoded by Blon_0827. KEGG R04558.
- D-erythro-1-(Imidazol-4-yl)glycerol 3-phosphate -> H2O + 3-(Imidazol-4-yl)-2-oxopropyl phosphate in the cytoplasm. imidazoleglycerol-phosphate dehydratase (EC 4.2.1.19), encoded by Blon_0825. KEGG R03457.
- 2-Oxoglutarate + L-Histidinol phosphate <-> L-glutamate(1-) + 3-(Imidazol-4-yl)-2-oxopropyl phosphate in the cytoplasm. Histidinol-phosphate aminotransferase (EC 2.6.1.9), encoded by Blon_0824. KEGG R03243.
- H2O + N-Formyl-L-glutamate <-> Formate + L-glutamate(1-) in the cytoplasm. Nforglu[c] amidohydrolase (EC 3.5.1.68), encoded by Blon_1200. KEGG R00525.
- H2O + L-Histidinol phosphate -> L-Histidinol + phosphate in the cytoplasm. histidinol-phosphatase (EC 3.1.3.15), no gene assigned. KEGG R03013.
- H2O + L-Histidinol + 2 NAD+ -> 3 H+ + L-histidine + 2 NADH in the cytoplasm. histidinol dehydrogenase (EC 1.1.1.23), encoded by Blon_0823. KEGG R01158.
- L-Histidinol + NAD+ <-> H+ + L-Histidinal + NADH in the cytoplasm. L-histidinol:NAD+ oxidoreductase, encoded by Blon_0823.
- H2O + L-Histidinal + NAD+ -> 2 H+ + L-histidine + NADH in the cytoplasm. L-histidinal:NAD+ oxidoreductase, encoded by Blon_0823.
- H2O + imidazole-4-acetaldehyde + NAD+ -> 2 H+ + imidazol-4-ylacetate + NADH in the cytoplasm. Imidazole Acetaldeyde Dehydrogenase (EC 1.2.1.3), encoded by Blon_1961. KEGG R04065.

Genes: Blon_1366, Blon_0823, Blon_0824, Blon_0827, Blon_0825, Blon_1961, Blon_1200, Blon_1064, Blon_1367, Blon_0828